Pathway: Biosynthesis of nucleotide sugars - Nocardia farcinica NCTC11134
KEGG pathway nfr01250
Organism: Nocardia farcinica NCTC11134 (Prokaryotes > Bacteria > Actinomycetota > Nocardia)
Projected from a reference pathway through KEGG orthologs, so not all of it need apply to this organism.
Only part of this genome's gene assignments is listed here.
Class: Pathway map

[UDP-MurNAc biosynthesis, Fru-6P => UDP-MurNAc (module M00995, complete in this genome)]
1) D-Fructose 6-phosphate => D-Glucosamine 6-phosphate. L-Glutamine + D-Fructose 6-phosphate <=> L-Glutamate + D-Glucosamine 6-phosphate (R00768, EC 2.6.1.16). Catalysed by glutamine---fructose-6-phosphate transaminase (isomerizing): glmS_2 (ERS450000_03238).
2) D-Glucosamine 6-phosphate => alpha-D-Glucosamine 1-phosphate. alpha-D-Glucosamine 1-phosphate <=> D-Glucosamine 6-phosphate (R02060, EC 5.4.2.10). Catalysed by phosphoglucosamine mutase: glmM (ERS450000_03247).
3) alpha-D-Glucosamine 1-phosphate => N-Acetyl-alpha-D-glucosamine 1-phosphate. Acetyl-CoA + alpha-D-Glucosamine 1-phosphate <=> CoA + N-Acetyl-alpha-D-glucosamine 1-phosphate (R05332, EC 2.3.1.157). Catalysed by bifunctional UDP-N-acetylglucosamine pyrophosphorylase / glucosamine-1-phosphate N-acetyltransferase: glmU (ERS450000_05031).
4) N-Acetyl-alpha-D-glucosamine 1-phosphate => UDP-N-acetyl-alpha-D-glucosamine. UTP + N-Acetyl-alpha-D-glucosamine 1-phosphate <=> Diphosphate + UDP-N-acetyl-alpha-D-glucosamine (R00416, EC 2.7.7.23). Catalysed by bifunctional UDP-N-acetylglucosamine pyrophosphorylase / glucosamine-1-phosphate N-acetyltransferase: glmU.
5) UDP-N-acetyl-alpha-D-glucosamine => UDP-N-acetyl-3-(1-carboxyvinyl)-D-glucosamine. Phosphoenolpyruvate + UDP-N-acetyl-alpha-D-glucosamine <=> UDP-N-acetyl-3-(1-carboxyvinyl)-D-glucosamine + Orthophosphate (R00660, EC 2.5.1.7). Catalysed by UDP-N-acetylglucosamine 1-carboxyvinyltransferase: murA (ERS450000_03042).
6) UDP-N-acetyl-3-(1-carboxyvinyl)-D-glucosamine => UDP-N-acetylmuramate. UDP-N-acetylmuramate + NAD+ <=> UDP-N-acetyl-3-(1-carboxyvinyl)-D-glucosamine + NADH + H+ (R03191, EC 1.3.1.98). Catalysed by UDP-N-acetylmuramate dehydrogenase: murB (ERS450000_04686). Alternatively: UDP-N-acetylmuramate + NADP+ <=> UDP-N-acetyl-3-(1-carboxyvinyl)-D-glucosamine + NADPH + H+ (R03192, EC 1.3.1.98). Catalysed by UDP-N-acetylmuramate dehydrogenase: murB.

[UDP-Glc biosynthesis, Glc => UDP-Glc (module M00549, complete in this genome)]
1) alpha-D-Glucose => alpha-D-Glucose 6-phosphate. ATP + alpha-D-Glucose <=> ADP + alpha-D-Glucose 6-phosphate (R01786, EC 2.7.1.2). Catalysed by glucokinase: glkA (ERS450000_02401), nanK (ERS450000_04693). Alternatively: Polyphosphate + alpha-D-Glucose <=> Polyphosphate + alpha-D-Glucose 6-phosphate (R02189, EC 2.7.1.63). Catalysed by polyphosphate glucokinase: ppgK (ERS450000_00142).
2) alpha-D-Glucose 6-phosphate => D-Glucose 1-phosphate. D-Glucose 1-phosphate <=> alpha-D-Glucose 6-phosphate (R00959, EC 5.4.2.2). Catalysed by phosphoglucomutase: pgm_1 (ERS450000_05479).
3) D-Glucose 1-phosphate => UDP-glucose. UTP + D-Glucose 1-phosphate <=> Diphosphate + UDP-glucose (R00289, EC 2.7.7.9). Catalysed by UTP--glucose-1-phosphate uridylyltransferase: gtaB_1 (ERS450000_02335), gtaB_2 (ERS450000_04951).

[dTDP-L-Rha biosynthesis, Glc-1P => dTDP-L-Rha (module M00793, complete in this genome)]
1) D-Glucose 1-phosphate => dTDP-glucose. dTTP + D-Glucose 1-phosphate <=> Diphosphate + dTDP-glucose (R02328, EC 2.7.7.24). Catalysed by glucose-1-phosphate thymidylyltransferase: rmlA (ERS450000_04031).
2) dTDP-glucose => dTDP-4-oxo-6-deoxy-D-glucose. dTDP-glucose <=> dTDP-4-oxo-6-deoxy-D-glucose + H2O (R06513, EC 4.2.1.46). Catalysed by dTDP-glucose 4,6-dehydratase: rmlB (ERS450000_04028).
3) dTDP-4-oxo-6-deoxy-D-glucose <=> dTDP-4-dehydro-beta-L-rhamnose (R06514, EC 5.1.3.13). Catalysed by dTDP-4-dehydrorhamnose 3,5-epimerase: rmlC (ERS450000_04032).
4) dTDP-4-dehydro-beta-L-rhamnose => dTDP-L-rhamnose. dTDP-L-rhamnose + NADP+ <=> dTDP-4-dehydro-beta-L-rhamnose + NADPH + H+ (R02777, EC 1.1.1.133). Catalysed by dTDP-4-dehydrorhamnose reductase: rmlD (ERS450000_05290).

[GDP-Man biosynthesis, Fru-6P => GDP-Man (module M01000, complete in this genome)]
1) D-Fructose 6-phosphate <=> D-Mannose 6-phosphate. D-Mannose 6-phosphate <=> D-Fructose 6-phosphate (R00772, EC 5.3.1.8). Catalysed by mannose-6-phosphate isomerase: manA (ERS450000_05301).
2) D-Mannose 6-phosphate <=> D-Mannose 1-phosphate (R01818, EC 5.4.2.8). Catalysed by phosphomannomutase: ERS450000_03156, algC (ERS450000_05303).
3) D-Mannose 1-phosphate => GDP-mannose. GTP + D-Mannose 1-phosphate <=> Diphosphate + GDP-mannose (R00885, EC 2.7.7.13). Catalysed by mannose-1-phosphate guanylyltransferase: glgC_2 (ERS450000_05292).

[UDP-Gal biosynthesis, Gal => UDP-Gal (module M00554, complete in this genome)]
1) alpha-D-Galactose => alpha-D-Galactose 1-phosphate. ATP + alpha-D-Galactose <=> ADP + alpha-D-Galactose 1-phosphate (R01092, EC 2.7.1.6). Catalysed by galactokinase: galK (ERS450000_05426).
2) alpha-D-Galactose 1-phosphate => UDP-alpha-D-galactose. UDP-glucose + alpha-D-Galactose 1-phosphate <=> D-Glucose 1-phosphate + UDP-alpha-D-galactose (R00955, EC 2.7.7.12). Catalysed by UDPglucose--hexose-1-phosphate uridylyltransferase: galT (ERS450000_02946).

[UDP-Galf biosynthesis, UDP-Glc => UDP-Galf (module M01004, complete in this genome)]
1) UDP-glucose <=> UDP-alpha-D-galactose (R00291, EC 5.1.3.2). Catalysed by UDP-glucose 4-epimerase: galE_1 (ERS450000_00119), galE_5 (ERS450000_04709).
2) UDP-alpha-D-galactose <=> UDP-alpha-D-galactofuranose (R00505, EC 5.4.99.9). Catalysed by UDP-galactopyranose mutase: glf (ERS450000_04063).

[ADP-LDmanHep biosynthesis, sedoheptulose-7P => ADP-LDmanHep (module M00064, partly present)]
1) Sedoheptulose 7-phosphate <=> D-glycero-beta-D-manno-Heptose 7-phosphate (R05645, EC 5.3.1.28). Catalysed by D-sedoheptulose 7-phosphate isomerase: gmhA1 (ERS450000_01707).
2) D-glycero-beta-D-manno-Heptose 7-phosphate => D-glycero-beta-D-manno-Heptose 1,7-bisphosphate. ATP + D-glycero-beta-D-manno-Heptose 7-phosphate <=> ADP + D-glycero-beta-D-manno-Heptose 1,7-bisphosphate (R05646, EC 2.7.1.167). Catalysed by D-beta-D-heptose 7-phosphate kinase / D-beta-D-heptose 1-phosphate adenosyltransferase: hldE_1 (ERS450000_01687); D-glycero-beta-D-manno-heptose-7-phosphate kinase: hldE_2 (ERS450000_01708).
3) D-glycero-beta-D-manno-Heptose 1,7-bisphosphate => D-glycero-beta-D-manno-Heptose 1-phosphate. D-glycero-beta-D-manno-Heptose 1,7-bisphosphate + H2O <=> D-glycero-beta-D-manno-Heptose 1-phosphate + Orthophosphate (R05647, EC 3.1.3.82). Catalysed by D-glycero-D-manno-heptose 1,7-bisphosphate phosphatase: gmhB (ERS450000_01706).
4) D-glycero-beta-D-manno-Heptose 1-phosphate => ADP-D-glycero-beta-D-manno-heptose. ATP + D-glycero-beta-D-manno-Heptose 1-phosphate <=> Diphosphate + ADP-D-glycero-beta-D-manno-heptose (R05644, EC 2.7.7.70). Catalysed by D-beta-D-heptose 7-phosphate kinase / D-beta-D-heptose 1-phosphate adenosyltransferase: hldE_1.
5) ADP-D-glycero-beta-D-manno-heptose => ADP-L-glycero-beta-D-manno-heptose. Reaction R05176.

[GDP-DDmanHep biosynthesis, sedoheptulose-7P => GDP-DDmanHep (module M01028, partly present)]
1) Sedoheptulose 7-phosphate <=> D-glycero-alpha-D-manno-Heptose 7-phosphate (R09769, EC 5.3.1.28). Catalysed by D-sedoheptulose 7-phosphate isomerase: gmhA1.
2) D-glycero-alpha-D-manno-Heptose 7-phosphate => D-glycero-alpha-D-manno-Heptose 1,7-bisphosphate. Reaction R09770.
3) D-glycero-alpha-D-manno-Heptose 1,7-bisphosphate => D-glycero-alpha-D-manno-Heptose 1-phosphate. D-glycero-alpha-D-manno-Heptose 1,7-bisphosphate + H2O <=> D-glycero-alpha-D-manno-Heptose 1-phosphate + Orthophosphate (R09771, EC 3.1.3.83). Catalysed by D-glycero-D-manno-heptose 1,7-bisphosphate phosphatase: gmhB.
4) D-glycero-alpha-D-manno-Heptose 1-phosphate => GDP-D-glycero-alpha-D-manno-heptose. Reaction R09772.

[Further reactions]
  CDP-4-dehydro-6-deoxy-D-glucose => CDP-4-dehydro-3,6-dideoxy-D-glucose. CDP-4-dehydro-3,6-dideoxy-D-glucose + NAD+ + H2O <=> CDP-4-dehydro-6-deoxy-D-glucose + NADH + H+ (R03391, EC 1.17.1.1). Catalysed by CDP-4-dehydro-6-deoxyglucose reductase, E1: arnB_1 (ERS450000_00703).
  CDP-4-dehydro-6-deoxy-D-glucose => CDP-4-dehydro-3,6-dideoxy-D-glucose. CDP-4-dehydro-3,6-dideoxy-D-glucose + NADP+ + H2O <=> CDP-4-dehydro-6-deoxy-D-glucose + NADPH + H+ (R03392, EC 1.17.1.1). Catalysed by CDP-4-dehydro-6-deoxyglucose reductase, E1: arnB_1.
  dTDP-4-oxo-6-deoxy-D-glucose => dTDP-4-amino-4,6-dideoxy-D-galactose. dTDP-4-amino-4,6-dideoxy-D-galactose + 2-Oxoglutarate <=> dTDP-4-oxo-6-deoxy-D-glucose + L-Glutamate (R04438, EC 2.6.1.59). Catalysed by dTDP-4-amino-4,6-dideoxygalactose transaminase: arnB_2 (ERS450000_02128).
  UDP-glucose => UDP-glucuronate. UDP-glucose + H2O + 2 NAD+ <=> UDP-glucuronate + 2 NADH + 2 H+ (R00286, EC 1.1.1.22). Catalysed by UDPglucose 6-dehydrogenase: ywqF (ERS450000_04443).
  D-Glucose 1-phosphate => ADP-glucose. ATP + D-Glucose 1-phosphate <=> Diphosphate + ADP-glucose (R00948, EC 2.7.7.27). Catalysed by glucose-1-phosphate adenylyltransferase: glgC_1 (ERS450000_05203).
  alpha-D-Glucose 6-phosphate <=> D-Fructose 6-phosphate (R13199, EC 5.3.1.9). Catalysed by glucose-6-phosphate isomerase: pgi (ERS450000_04906).
  UDP-L-arabinose <=> UDP-L-arabinofuranose (R09009, EC 5.4.99.9). Catalysed by UDP-galactopyranose mutase: glf.

[Modules complete in this genome]
  UDP-Glc biosynthesis, Glc => UDP-Glc (M00549)
  UDP-Gal biosynthesis, Gal => UDP-Gal (M00554)
  dTDP-L-Rha biosynthesis, Glc-1P => dTDP-L-Rha (M00793)
  UDP-GlcNAc biosynthesis, prokaryotes, Fru-6P => UDP-GlcNAc (M00909)
  UDP-MurNAc biosynthesis, Fru-6P => UDP-MurNAc (M00995)
  UDP-Galf biosynthesis, UDP-Glc => UDP-Galf (M01004)
  GDP-Man biosynthesis, Fru-6P => GDP-Man (M01000)
